A KEGG organism pathway
Organism: Streptomyces sp. Mg1 (Prokaryotes > Bacteria > Actinomycetota > Streptomyces)
The steps and any description are KEGG's general ones. This genome's genes are matched to them by orthology.

Reactions:
(3S,6R)-6-Isopropenyl-3-methyl-2-oxo-oxepanone => (5R)-6-Hydroxy-5-isopropenyl-2-methylhexanoate. (3S,6R)-6-Isopropenyl-3-methyl-2-oxo-oxepanone + H2O <=> (5R)-6-Hydroxy-5-isopropenyl-2-methylhexanoate (R06391, EC 3.1.1.83). Catalysed by epsilon-lactone hydrolase: M444_06090.
(4R,7R)-4-Isopropenyl-7-methyl-2-oxo-oxepanone => (3R)-6-Hydroxy-3-isopropenyl-heptanoate. (4R,7R)-4-Isopropenyl-7-methyl-2-oxo-oxepanone + H2O <=> (3R)-6-Hydroxy-3-isopropenyl-heptanoate (R06390, EC 3.1.1.83). Catalysed by epsilon-lactone hydrolase: M444_06090.
Perillyl aldehyde => Perillic acid. Perillyl aldehyde + H2O + NAD+ <=> Perillic acid + NADH + H+ (R06366, EC 1.2.1.3). Catalysed by aldehyde dehydrogenase (NAD+): M444_07555, M444_08865, M444_11760, M444_19435, M444_21565, M444_28055.
(3S,6S)-6-Isopropenyl-3-methyl-2-oxo-oxepanone => (5S)-6-Hydroxy-5-isopropenyl-2-methylhexanoate. (3S,6S)-6-Isopropenyl-3-methyl-2-oxo-oxepanone + H2O <=> (5S)-6-Hydroxy-5-isopropenyl-2-methylhexanoate (R06393, EC 3.1.1.83). Catalysed by epsilon-lactone hydrolase: M444_06090.
(4S,7R)-4-Isopropenyl-7-methyl-2-oxo-oxepanone => (3S)-6-Hydroxy-3-isopropenyl-heptanoate. (4S,7R)-4-Isopropenyl-7-methyl-2-oxo-oxepanone + H2O <=> (3S)-6-Hydroxy-3-isopropenyl-heptanoate (R06392, EC 3.1.1.83). Catalysed by epsilon-lactone hydrolase: M444_06090.

Compounds on the reference map, across all species:
(S)-Limonene; (-)-trans-Carveol; (-)-Carvone; (-)-Perillyl alcohol; Perillyl aldehyde; (R)-Limonene; Limonene-1,2-epoxide; Limonene-1,2-diol; (+)-(S)-Carvone; (4R,6R)-cis-Carveol; (1R,2R,4R)-Dihydrocarveol; (1R,2S,4R)-Neo-dihydrocarveol; (1R,4R)-Dihydrocarvone; (1S,2S,4R)-Iso-dihydrocarveol; (1S,2R,4R)-Neoiso-dihydrocarveol; (1S,4R)-Iso-dihydrocarvone; (4R,7R)-4-Isopropenyl-7-methyl-2-oxo-oxepanone; (3S,6R)-6-Isopropenyl-3-methyl-2-oxo-oxepanone; (3R)-6-Hydroxy-3-isopropenyl-heptanoate; (3R)-3-Isopropenyl-6-oxoheptanoate; (5R)-6-Hydroxy-5-isopropenyl-2-methylhexanoate; (3R)-3-Isopropenyl-6-oxoheptanoyl-CoA; (4S,6S)-cis-Carveol; (+)-trans-Carveol; (1R,2S,4S)-Neoiso-dihydrocarveol; (1R,2R,4S)-Iso-dihydrocarveol; (1R,4S)-Iso-dihydrocarvone; (1S,2S,4S)-Dihydrocarveol; (4S,7R)-4-Isopropenyl-7-methyl-2-oxo-oxepanone; (1S,4S)-Dihydrocarvone; (1S,2R,4S)-Neo-dihydrocarveol; (3S)-6-Hydroxy-3-isopropenyl-heptanoate; (3S,6S)-6-Isopropenyl-3-methyl-2-oxo-oxepanone; (3S)-3-Isopropenyl-6-oxoheptanoate; (5S)-6-Hydroxy-5-isopropenyl-2-methylhexanoate; (3S)-3-Isopropenyl-6-oxoheptanoyl-CoA; Perillic acid; Perillyl-CoA; 2-Hydroxy-4-isopropenylcyclohexane-1-carboxyl-CoA; 4-Isopropenyl-2-oxy-cyclohexanecarboxyl-CoA; 3-Isopropenylpimelyl-CoA; (1S,4R)-1-Hydroxy-2-oxolimonene; (4R)-7-Hydroxy-4-isopropenyl-7-methyl-2-oxo-oxepanone; (4S)-Limonene-1,2-epoxide; (1R,2R,4S)-Limonene-1,2-diol; (1R,4S)-1-Hydroxy-2-oxolimonene; (4S)-7-Hydroxy-4-isopropenyl-7-methyl-2-oxo-oxepanone

The pathway described above: Limonene and pinene degradation - Streptomyces sp. Mg1
KEGG pathway strm00903
Class: Metabolism > Metabolism of terpenoids and polyketides
